Peptide metabolism in an organism or community that the file does not name
Subsystem of NparisiiERTm3 (maureencarey/paradigm), a genome-scale metabolic model of an organism or community that the file does not name. It holds 6 reactions.
The model file names no subsystems; reactions are grouped by the subsystem or pathway that their identifiers have in BiGG, VMH, KEGG or MetaCyc, so a group may be only a fragment of its pathway.

- 2 H2O + Tyrosyl-Phenylalanyl-Tyrosine => L-Phenylalanine + 2 L-Tyrosine in the cytoplasm. Metabolism (Formation/Degradation) of TyrPhetyr, no gene assigned.
- 2 H2O + Methionyl-Tryptophanyl-Phenylalanine => L-Methionine + L-Phenylalanine + L-Tryptophan in the cytoplasm. Metabolism (Formation/Degradation) of MetTrpPhe, no gene assigned.
- 2 H2O + Tryptophanyl-Threonyl-Tyrosine => L-Threonine + L-Tryptophan + L-Tyrosine in the cytoplasm. Metabolism (Formation/Degradation) of TrpThrtyr, no gene assigned.
- 2 H2O + Phenylalanyl-Phenylalaninyl-Threonine => 2 L-Phenylalanine + L-Threonine in the cytoplasm. Metabolism (Formation/Degradation) of PhePheThr, no gene assigned.
- 2 H2O + Prolyl-Prolyl-Proline => 3 L-Proline in the cytoplasm. Metabolism (Formation/Degradation) of ProProPro, no gene assigned.
- 2 H2O + Threonyl-Tyrosyl-Methionine => L-Methionine + L-Threonine + L-Tyrosine in the cytoplasm. Metabolism (Formation/Degradation) of ThrtyrMet, no gene assigned.